418136.12 (emmamglass/Bacterial_Pathogens_GENRE_Database): Alanine, aspartate and glutamate metabolism
Organism: Francisella tularensis subsp. tularensis WY96-3418
18 reactions and 28 genes.
The model file names no subsystems; reactions are grouped by the subsystem or pathway that their identifiers have in BiGG, VMH, KEGG or MetaCyc, so a group may be only a fragment of its pathway.
The model names genes by KEGG entries, such as ftw:FTW_1189. These are probably homologs, not this organism's own genes.

1. (S)-1-Pyrroline-5-Carboxylate:Nadp+ Oxidoreductase, EC 1.5.1.12
   1-Pyrroline-5-carboxylate + 2 H2O + NADP ⇌ NADPH + L-Glutamate + H+  (cytosol)
   Genes: ftw:FTW_1189

2. Glucosamine--Fructose-6-Phosphate Aminotransferase (Isomerizing), EC 2.6.1.16
   L-Glutamine + D-fructose-6-phosphate ⇌ L-Glutamate + D-Glucosamine phosphate  (cytosol)
   Genes: ftu:FTT_0388 or ftw:FTW_1130

3. Glutamate Dehydrogenase 2, EC 1.4.1.3, 1.4.1.4
   H2O + NADP + L-Glutamate ⇌ NH3 + 2-Oxoglutarate + NADPH + H+  (cytosol)
   Genes: ftw:FTW_0766 or cex:CSE_04160

4. 2-Oxoglutaramate amidohydrolase, EC 3.5.1.-, 3.5.1.111, 3.5.1.3
   2-Oxoglutaramate + H2O ⇌ NH3 + 2-Oxoglutarate  (cytosol)
   Genes: hgn:E6W36_08880 or fcn:FN3523_1457 or ftw:FTW_0467

5. 2-oxoglutarate-glutamate aminotransferase, EC 2.6.1.1
   2-Oxoglutarate + L-Aspartate ⇌ L-Glutamate + Oxaloacetate  (cytosol)
   Genes: ftw:FTW_1208 or ftw:FTW_1295

6. 1-Pyrroline-5-Carboxylate Dehydrogenase, EC 1.5.1.12
   2 H2O + NAD + 1-Pyrroline-5-carboxylate ⇌ NADH + L-Glutamate + H+  (cytosol)
   Genes: ftw:FTW_1189

7. GLUDC, EC 4.1.1.15
   L-Glutamate + H+ → GABA + CO2  (cytosol)
   Genes: ftw:FTW_0076

8. Glutamate-Ammonia Ligase, EC 6.3.1.2
   ATP + NH3 + L-Glutamate → ADP + Phosphate + L-Glutamine + H+  (cytosol)
   Genes: ftw:FTW_1895

9. AS, EC 6.3.5.4
   H2O + ATP + L-Aspartate + L-Glutamine → PPi + AMP + L-Glutamate + 2 H+ + L-Asparagine  (cytosol)
   Genes: ftu:FTT_1456c

10. GOGAT, EC 1.4.1.13
   NADP + 2 L-Glutamate ⇌ NADPH + 2-Oxoglutarate + L-Glutamine + H+  (cytosol)
   Genes: cex:CSE_04160

11. GLUN, EC 3.5.1.2, 3.5.1.38, 6.3.5.4
   H2O + L-Glutamine → NH3 + L-Glutamate  (cytosol)
   Genes: ftu:FTT_0195c or ftu:FTT_1663 or haxi:HAALTHF_04080n or ftu:FTT_1664

12. ASNN, EC 3.5.1.1, 3.5.1.38
   L-Asparagine + H2O → NH3 + L-Aspartate  (cytosol)
   Genes: ftw:FTW_0600 or ftu:FTT_0591 or fth:FTH_1511 or ftw:FTW_1606 or ftq:RO31_0562

13. L-Aspartate 4-Carboxy-Lyase (L-Alanine-Forming), EC 4.1.1.12
   L-Aspartate + H+ → CO2 + L-Alanine  (cytosol)
   Genes: ftw:FTW_1358

14. L-ASPARTATE-OXIDASE-RXN, EC 1.4.3.16, 1.4.3.2
   H2O + O2 + L-Aspartate → NH3 + H2O2 + Oxaloacetate  (cytosol)
   Genes: ftw:FTW_0631

15. 2-Oxosuccinamate amidohydrolase, EC 3.5.1.-, 3.5.1.3
   2-Oxosuccinamate + H2O ⇌ Oxaloacetate + NH3  (cytosol)
   Genes: hgn:E6W36_08880 or fcn:FN3523_1457 or ftw:FTW_0467

16. Succinate-Semialdehyde Dehydrogenase (Nad(P)+), EC 1.2.1.16, 1.2.1.79
   4-Oxobutanoate + H2O + NADP ⇌ NADPH + Succinate + 2 H+  (cytosol)
   Genes: ftn:FTN_0127 or ftq:RO31_2086 or fcn:FN3523_0112

17. Succinate-semialdehyde dehydrogenase, EC 1.2.1.16, 1.2.1.24
   H2O + NAD + 4-Oxobutanoate ⇌ NADH + Succinate + 2 H+  (cytosol)
   Genes: ftn:FTN_0127 or ftq:RO31_2086 or fcn:FN3523_0112

18. 2-(Nomega-L-arginino)succinate arginine-lyase (fumarate-forming), EC 4.3.2.1
   L-Argininosuccinate ⇌ L-Arginine + Fumarate  (cytosol)
   Genes: kan:IMCC3317_07850

Genes: ftu:FTT_0388, ftw:FTW_1130, ftw:FTW_0766, cex:CSE_04160, ftw:FTW_1189, ftn:FTN_0127, ftq:RO31_2086, fcn:FN3523_0112, ftw:FTW_0076, kan:IMCC3317_07850, ftw:FTW_0600, ftu:FTT_0591, fth:FTH_1511, ftw:FTW_1606, ftq:RO31_0562, ftw:FTW_1895, ftu:FTT_1456c, hgn:E6W36_08880, fcn:FN3523_1457, ftw:FTW_0467, ftu:FTT_0195c, ftu:FTT_1663, haxi:HAALTHF_04080n, ftu:FTT_1664, ftw:FTW_1358, ftw:FTW_1208, ftw:FTW_1295, ftw:FTW_0631